One subsystem of Gut microbiome atlas model msp_1293, a genome-scale metabolic model of Clostridiales bacterium UBA643 (metagenomic species pangenome msp_1293): 23 reactions.
The model file names no subsystems; reactions are grouped by the subsystem or pathway that their identifiers have in BiGG, VMH, KEGG or MetaCyc, so a group may be only a fragment of its pathway.

1. Acetyl-CoA:carbon-dioxide ligase (ADP-forming), EC 6.4.1.2
   ATP + Acetyl-CoA + H2CO3 ⇌ ADP + Phosphate + H+ + Malonyl-CoA  (cytosol)

2. (3R)-3-Hydroxybutanoyl-[acyl-carrier-protein] hydro-lyase, EC 4.2.1.58
   (R)-3-Hydroxybutanoyl-[acyl-carrier protein] ⇌ H2O + But-2-enoyl-[acyl-carrier protein]  (cytosol)

3. (3R)-3-Hydroxybutanoyl-[acyl-carrier-protein] hydro-lyase, EC 2.3.1.85, 2.3.1.86, 4.2.1.58
   D-3-Hydroxyhexanoyl-[acp] ⇌ H2O + (2E)-Hexenoyl-[acp]  (cytosol)

4. (3R)-3-Hydroxybutanoyl-[acyl-carrier-protein] hydro-lyase, EC 2.3.1.85, 2.3.1.86, 4.2.1.58, 4.2.1.60, 4.2.1.61
   D-3-Hydroxydodecanoyl-[acp] ⇌ H2O + (2E)-Dodecenoyl-[acp]  (cytosol)

5. (3R)-3-Hydroxypalmitoyl-[acyl-carrier-protein] hydro-lyase, EC 2.3.1.85, 2.3.1.86, 4.2.1.61
   R-3-hydroxypalmitoyl-acyl-carrierprotein- ⇌ H2O + (2E)-Hexadecenoyl-[acp]  (cytosol)

6. (3R)-3-Hydroxybutanoyl-[acyl-carrier-protein] hydro-lyase, EC 2.3.1.85, 2.3.1.86, 4.2.1.58, 4.2.1.60, 4.2.1.61
   (R)-3-Hydroxydecanoyl-[acyl-carrier protein] ⇌ H2O + (2E)-Decenoyl-[acp]  (cytosol)

7. (3R)-3-Hydroxybutanoyl-[acyl-carrier-protein] hydro-lyase, EC 2.3.1.85, 2.3.1.86, 4.2.1.58, 4.2.1.59, 4.2.1.61
   (R)-3-Hydroxyoctanoyl-[acyl-carrier protein] ⇌ H2O + (2E)-Octenoyl-[acp]  (cytosol)

8. (3R)-3-Hydroxypalmitoyl-[acyl-carrier-protein] hydro-lyase, EC 2.3.1.85, 2.3.1.86, 4.2.1.61
   HMA ⇌ H2O + (2E)-Tetradecenoyl-[acp]  (cytosol)

9. Octanoyl-[acyl-carrier protein]:malonyl-[acyl-carrier-protein], EC 2.3.1.41, 2.3.1.85, 2.3.1.86, 2.3.1.179, 2.3.1.180
   H+ + Octanoyl-ACP + Malonyl-acyl-carrierprotein- → CO2 + 3-oxodecanoyl-acp + ACP  (cytosol)

10. Tetradecanoyl-[acyl-carrier protein]:malonyl-[acyl-carrier-protein], EC 2.3.1.41, 2.3.1.85, 2.3.1.86, 2.3.1.179, 2.3.1.180
   H+ + Myristoyl-ACP + Malonyl-acyl-carrierprotein- → CO2 + 3-oxohexadecanoyl-acp + ACP  (cytosol)

11. dodecanoyl-[acyl-carrier-protein]:malonyl-[acyl-carrier-protein], EC 2.3.1.41, 2.3.1.85, 2.3.1.86, 2.3.1.179, 2.3.1.180
   H+ + Dodecanoyl-ACP + Malonyl-acyl-carrierprotein- → CO2 + 3-oxotetradecanoyl-acp + ACP  (cytosol)

12. butyryl-[acyl-carrier protein]:malonyl-[acyl-carrier-protein], EC 2.3.1.41, 2.3.1.85, 2.3.1.86, 2.3.1.179, 2.3.1.180
   H+ + Butyryl-ACP + Malonyl-acyl-carrierprotein- → CO2 + 3-Oxohexanoyl-[acp] + ACP  (cytosol)

13. Acyl-[acyl-carrier-protein]:malonyl-[acyl-carrier-protein], EC 2.3.1.41, 2.3.1.85, 2.3.1.86, 2.3.1.179, 2.3.1.180
   H+ + Malonyl-acyl-carrierprotein- + Acetyl-ACP → CO2 + Acetoacetyl-ACP + ACP  (cytosol)

14. Decanoyl-[acyl-carrier protein]:malonyl-[acyl-carrier-protein], EC 2.3.1.41, 2.3.1.85, 2.3.1.86, 2.3.1.179, 2.3.1.180
   H+ + Decanoyl-ACP + Malonyl-acyl-carrierprotein- → CO2 + 3-oxododecanoyl-acp + ACP  (cytosol)

15. hexanoyl-[acyl-carrier protein]:malonyl-[acyl-carrier-protein], EC 2.3.1.41, 2.3.1.85, 2.3.1.86, 2.3.1.179, 2.3.1.180
   H+ + Hexanoyl-ACP + Malonyl-acyl-carrierprotein- → CO2 + 3-oxooctanoyl-acp + ACP  (cytosol)

16. Oleoyl-[acyl-carrier-protein] hydrolase, EC 2.3.1.85, 3.1.2.14
   H2O + hexadecanoyl-acp → H+ + Palmitate + ACP  (cytosol)

17. Palmitate:CoA ligase (AMP-forming), EC 6.2.1.3
   ATP + CoA + H+ + Palmitate → PPi + AMP + Palmitoyl-CoA  (cytosol)

18. Dodecanoyl-[acyl-carrier-protein] hydrolase, EC 3.1.2.21, 3.1.2.14
   H2O + Dodecanoyl-ACP → H+ + ddca + ACP  (cytosol)

19. 3hydroxyacyl-acp dehydratase (c18:0), EC 4.2.1.-
   H2O + (2E)-Octadecenoyl-[acp] → 3-Hydroxystearoyl-[acp]  (cytosol)

20. fatty-acyl-ACP hydrolase, EC 3.1.2.14, 3.1.2.-
   H2O + Decanoyl-ACP → H+ + Decanoate + ACP  (cytosol)

21. fatty-acyl-ACP hydrolase, EC 3.1.2.14
   H2O + Myristoyl-ACP → H+ + Myristic acid + ACP  (cytosol)

22. fatty-acyl-ACP hydrolase, EC 3.1.2.14, 3.1.2.-
   H2O + Octanoyl-ACP → H+ + octanoate + ACP  (cytosol)

23. fatty-acyl-ACP hydrolase, EC 3.1.2.14
   H2O + Octadecanoyl-ACP → H+ + ocdca + ACP  (cytosol)

Subsystem: Fatty acid biosynthesis